One subsystem of Path2Models BMID000000142149, a genome-scale metabolic model of Helicobacter pylori Aklavik117: 1 reaction and 1 gene.
The model assigns no subsystems; reactions are grouped by the KEGG pathway of their KEGG reaction, so a group may be only a fragment of its pathway. Arrows are two-way because the pipeline did not curate directions.

1. Acetyl-CoA:acetyl-CoA C-acetyltransferase, EC 2.3.1.16, 2.3.1.9
   CoA + acetoacetyl-CoA(4-) <=> 2 acetyl-CoA(4-)  (intracellular)
   Genes: HPAKL117_03260

Subsystem: Lysine degradation